Purine metabolism in Phycisphaera mikurensis (strain NBRC 102666 / KCTC 22515 / FYK2301M01)
Subsystem of Path2Models BMID000000140333, a genome-scale metabolic model of Phycisphaera mikurensis (strain NBRC 102666 / KCTC 22515 / FYK2301M01). It holds 75 reactions and 53 genes.
The model assigns no subsystems; reactions are grouped by the KEGG pathway of their KEGG reaction, so a group may be only a fragment of its pathway. Arrows are two-way because the pipeline did not curate directions.

reaction | equation | compartment | EC | gene rule | PMID
MNXR4545_i: ATP:pyruvate 2-O-phosphotransferase | pyruvate + ATP ⇌ H(+) + ADP + phosphoenolpyruvate | intracellular | 2.7.1.40 | PSMK_25520 or PSMK_10720 | -
MNXR59149_i: GTP:pyruvate 2-O-phosphotransferase | H(+) + pyruvate + GTP ⇌ H(+) + GDP(2-) + phosphoenolpyruvate | intracellular | 2.7.1.40 | PSMK_25520 or PSMK_10720 | -
MNXR55888_i: 2'-Deoxyguanosine 5'-diphosphate:oxidized-thioredoxin 2'-oxidoreductase | thioredoxin + GDP(2-) ⇌ thioredoxin disulfide + H2O + dGDP | intracellular | 1.17.4.1 | PSMK_02940 | -
MNXR55214_i: ATP:dGMP phosphotransferase | dGDP + ADP ⇌ ATP + dGMP(2-) | intracellular | 2.7.4.12, 2.7.4.8 | PSMK_26460 | -
MNXR3881_i: 2'-Deoxyguanosine 5'-monophosphate phosphohydrolase | H2O + dGMP(2-) ⇌ 2'-deoxyguanosine + phosphate | intracellular | 3.1.3.2, 3.1.3.31, 3.1.3.5, 3.1.3.6, 3.6.1.11 | PSMK_23090 | -
MNXR3905_i: dGTP triphosphohydrolase | H2O + dGTP(3-) ⇌ H(+) + triphosphate(4-) + 2'-deoxyguanosine | intracellular | 3.1.5.1 | PSMK_00160 | -
MNXR1527_i: ATP:deoxyguanosine 5'-phosphotransferase | H(+) + dGMP(2-) + ADP ⇌ ATP + 2'-deoxyguanosine | intracellular | 2.7.1.113, 2.7.1.74 | PSMK_23090 | -
MNXR3894_i: 2'-Deoxyguanosine 5'-triphosphate diphosphohydrolase | H2O + dGTP(3-) ⇌ H(+) + diphosphate(3-) + dGMP(2-) | intracellular | 3.5.4.25, 3.6.1.-, 3.6.1.19, 3.6.1.23, 3.6.1.55, 3.6.1.56 | PSMK_24000 | -
MNXR55597_i: 5-phosphoribosylamine:diphosphate phospho-alpha-D-ribosyltransferase (glutamate-amidating) | H2O + L-glutamine zwitterion + 5-phosphoribosyl diphosphate ⇌ diphosphate(3-) + 5-phosphonato-D-ribosylaminium(1-) + L-glutamate | intracellular | 2.4.2.14 | PSMK_17440 | -
MNXR32727_i: Xanthosine-5'-phosphate:L-glutamine amido-ligase (AMP-forming) | H2O + 5'-xanthylate(2-) + ATP + L-glutamine zwitterion ⇌ 2 H(+) + diphosphate(3-) + GMP(3-) + AMP + L-glutamate | intracellular | 6.3.4.1, 6.3.5.2 | PSMK_22160 | -
MNXR55855_i: 5'-Phosphoribosylformylglycinamide:L-glutamine amido-ligase (ADP-forming) | H2O + ATP + L-glutamine zwitterion + N(2)-formyl-N(1)-(5-phospho-D-ribosyl)glycinamide(2-) ⇌ H(+) + 2-(Formamido)-N1-(5-prime-phosphoribosyl)acetamidine + ADP + L-glutamate + phosphate | intracellular | 6.3.5.3 | PSMK_07590 or PSMK_20130 | -
MNXR55853_i: 2-(Formamido)-N1-(5-phosphoribosyl)acetamidine cyclo-ligase (ADP-forming) | H(+) + ATP + 2-(Formamido)-N1-(5-prime-phosphoribosyl)acetamidine ⇌ H(+) + 5-amino-1-(5-phosphonato-D-ribosyl)imidazol-3-ium + ADP + phosphate | intracellular | 6.3.3.1 | PSMK_01400 | -
MNXR590_i: 5-amino-1-(5-phospho-D-ribosyl)imidazole:carbon-dioxide ligase (ADP-forming) | 2 H(+) + 5-carboxylatoamino-1-(5-O-phosphonato-D-ribosyl)imidazole(3-) + ADP + phosphate ⇌ ATP + 5-amino-1-(5-phosphonato-D-ribosyl)imidazol-3-ium + bicarbonate | intracellular | 6.3.4.18 | PSMK_11130 | -
MNXR2788_i: Xanthosine-5'-phosphate:ammonia ligase (AMP-forming) | 2 H(+) + diphosphate(3-) + GMP(3-) + AMP ⇌ NH4(+) + 5'-xanthylate(2-) + ATP | intracellular | 6.3.4.1, 6.3.5.2 | PSMK_22160 | -
MNXR59879_i: Ureidoglycine aminohydrolase | H2O + (S)-2-ureidoglycine ⇌ NH4(+) + (-)-ureidoglycolate | intracellular | 3.5.3.-, 3.5.3.9 | PSMK_30630 | -
MNXR56553_i: allantoate amidinohydrolase (decarboxylating) | 2 H(+) + H2O + allantoate ⇌ CO(2) + NH4(+) + (S)-2-ureidoglycine | intracellular | 3.5.3.9 | PSMK_30640 | -
MNXR5297_i: Urea amidohydrolase | 2 H(+) + urea + H2O ⇌ CO(2) + 2 NH4(+) | intracellular | 3.5.1.5 | PSMK_12290 or PSMK_13760 | -
MNXR60197_i: 2-oxo-4-hydroxy-4-carboxy-5-ureidoimidazoline decarboxylase | H(+) + 5-hydroxy-2-oxo-4-ureido-2,5-dihydro-1H-imidazole-5-carboxylate ⇌ CO(2) + Allantoin | intracellular | 4.1.1.-, 4.1.1.n1 | PSMK_30570 | -
MNXR55024_i: Allantoin amidohydrolase | H2O + Allantoin ⇌ H(+) + allantoate | intracellular | 3.5.2.5 | PSMK_30580 | -
MNXR473_i: Adenine aminohydrolase | H(+) + adenine + H2O ⇌ NH4(+) + hypoxanthine | intracellular | 3.5.4.2 | PSMK_30540 | -
MNXR55640_i: IMP:diphosphate phospho-D-ribosyltransferase | hypoxanthine + 5-phosphoribosyl diphosphate ⇌ diphosphate(3-) + IMP(2-) | intracellular | 2.4.2.8 | PSMK_18810 | -
MNXR54990_i: IMP:L-aspartate ligase (GDP-forming) | H(+) + IMP(2-) + L-aspartate(1-) + GTP ⇌ 2 H(+) + GDP(2-) + N(6)-(1,2-dicarboxylatoethyl)-AMP(4-) + phosphate | intracellular | 6.3.4.4 | PSMK_01010 | -
MNXR514_i: N6-(1,2-dicarboxyethyl)AMP AMP-lyase (fumarate-forming) | AMP + fumarate(2-) ⇌ N(6)-(1,2-dicarboxylatoethyl)-AMP(4-) | intracellular | 4.3.2.2 | PSMK_15990 | -
MNXR55568_i: ATP:GMP phosphotransferase | H(+) + GMP(3-) + ATP ⇌ GDP(2-) + ADP | intracellular | 2.7.4.8 | PSMK_26460 | -
MNXR55757_i: ATP:GDP phosphotransferase | H(+) + GTP + ADP ⇌ ATP + GDP(2-) | intracellular | 2.7.4.6, 2.7.4.8 | PSMK_10720 or PSMK_25520 | -
MNXR3873_i: Inosine 5'-monophosphate phosphohydrolase | inosine + phosphate ⇌ IMP(2-) + H2O | intracellular | 3.1.3.1, 3.1.3.31, 3.1.3.5 | PSMK_23090 | -
MNXR3100_i: IMP:NAD+ oxidoreductase | H(+) + NADH(2-) + 5'-xanthylate(2-) ⇌ IMP(2-) + H2O + NAD(+) | intracellular | 1.1.1.205 | PSMK_12620 | -
MNXR3904_i: Inosine 5'-triphosphate pyrophosphohydrolase | H2O + ITP(3-) ⇌ H(+) + diphosphate(3-) + IMP(2-) | intracellular | 3.6.1.-, 3.6.1.19, 3.6.1.8 | PSMK_24000 | -
MNXR3099_i: IMP 1,2-hydrolase (decyclizing) | IMP(2-) + H2O ⇌ 5-formamido-1-(5-phospho-D-ribosyl)imidazole-4-carboxamide(2-) | intracellular | 2.1.2.3, 3.5.4.10 | PSMK_07380 or PSMK_23010 | -
MNXR588_i: 10-Formyltetrahydrofolate:5'-phosphoribosyl-5-amino-4-imidazolecarboxamide formyltransferase | 10-formyltetrahydrofolate(2-) + 5-amino-1-(5-phospho-D-ribosyl)imidazole-4-carboxamide(2-) ⇌ 5-formamido-1-(5-phospho-D-ribosyl)imidazole-4-carboxamide(2-) + (6S)-5,6,7,8-tetrahydrofolate | intracellular | 2.1.2.3 | PSMK_07380 or PSMK_23010 or PSMK_18330 | -
MNXR589_i: 5-formaminoimidazole-4-carboxamide-1-beta-D-ribofuranosyl 5'-monophosphate synthetase | ATP + 5-amino-1-(5-phospho-D-ribosyl)imidazole-4-carboxamide(2-) + formate ⇌ 5-formamido-1-(5-phospho-D-ribosyl)imidazole-4-carboxamide(2-) + ADP + phosphate | intracellular | 6.3.4.- | PSMK_07380 or PSMK_23010 | -
MNXR2551_i: 10-Formyltetrahydrofolate:5'-phosphoribosylglycinamide formyltransferase | H(+) + N(2)-formyl-N(1)-(5-phospho-D-ribosyl)glycinamide(2-) + (6S)-5,6,7,8-tetrahydrofolate ⇌ 10-formyltetrahydrofolate(2-) + N(1)-(5-phospho-D-ribosyl)glycinamide(1-) | intracellular | 2.1.2.2 | PSMK_18330 or PSMK_07380 or PSMK_23010 | -
MNXR4421_i: 5-Phospho-D-ribosylamine:glycine ligase (ADP-forming) | H(+) + N(1)-(5-phospho-D-ribosyl)glycinamide(1-) + ADP + phosphate ⇌ glycine + ATP + 5-phosphonato-D-ribosylaminium(1-) | intracellular | 6.3.4.13 | PSMK_02980 | -
MNXR56494_i: 5'-Inosinate phosphoribohydrolase | hypoxanthine + D-ribose 5-phosphate ⇌ IMP(2-) + H2O | intracellular | 3.2.2.12 | PSMK_18810 | -
MNXR485_i: ATP diphosphate-lyase (cyclizing; 3',5'-cyclic-AMP-forming) | ATP ⇌ diphosphate(3-) + 3',5'-cyclic AMP(1-) | intracellular | 4.6.1.1 | PSMK_05260 | -
MNXR59150_i: ATP:polynucleotide adenylyltransferase | ATP + A 3'-phosphopolynucleotide ⇌ diphosphate(3-) + A 3'-phosphopolynucleotide | intracellular | 2.7.7.19, 2.7.7.48, 2.7.7.6 | PSMK_11150 or PSMK_16480 or PSMK_23760 or PSMK_24440 or PSMK_24450 | -
MNXR59156_i: GTP:RNA guanylyltransferase (DNA-directed) | A 3'-phosphopolynucleotide + GTP ⇌ diphosphate(3-) + A 3'-phosphopolynucleotide | intracellular | 2.7.7.48, 2.7.7.6 | PSMK_11150 or PSMK_16480 or PSMK_23760 or PSMK_24440 or PSMK_24450 | -
MNXR14582_i: Deoxyadenosine 5'-triphosphate:DNA deoxynucleotidyltransferase (DNA-directed) | diphosphate(3-) + DNA ⇌ dATP + DNA | intracellular | 2.7.7.7 | PSMK_03840 or PSMK_05840 or PSMK_07250 or PSMK_07410 or PSMK_24270 or PSMK_26480 | -
MNXR55765_i: ATP:dADP phosphotransferase | ATP + dADP ⇌ dATP + ADP | intracellular | 2.7.4.6 | PSMK_10720 or PSMK_25520 | -
MNXR59224_i: dATP:pyruvate 2-O-phosphotransferase | pyruvate + dATP ⇌ H(+) + dADP + phosphoenolpyruvate | intracellular | 2.7.1.40 | PSMK_25520 or PSMK_10720 | -
MNXR55886_i: 2'-Deoxyadenosine 5'-diphosphate:oxidized-thioredoxin 2'-oxidoreductase | thioredoxin + ADP ⇌ thioredoxin disulfide + H2O + dADP | intracellular | 1.17.4.1 | PSMK_02940 | -
MNXR55198_i: ATP:dAMP phosphotransferase | dADP + ADP ⇌ ATP + dAMP | intracellular | 2.7.4.11, 2.7.4.3 | PSMK_11260 or PSMK_11820 | -
MNXR3879_i: 2'-Deoxyadenosine 5'-monophosphate phosphohydrolase | H2O + dAMP ⇌ 2'-deoxyadenosine + phosphate | intracellular | 3.1.3.5 | PSMK_23090 | -
MNXR1405_i: ATP:deoxyadenosine 5'-phosphotransferase | H(+) + dAMP + ADP ⇌ ATP + 2'-deoxyadenosine | intracellular | 2.7.1.74, 2.7.1.76 | PSMK_23090 | -
MNXR59293_i: dGTP:pyruvate 2-O-phosphotransferase | pyruvate + dGTP(3-) ⇌ H(+) + dGDP + phosphoenolpyruvate | intracellular | 2.7.1.40 | PSMK_25520 or PSMK_10720 | -
MNXR55762_i: ATP:dGDP phosphotransferase | H(+) + ATP + dGDP ⇌ dGTP(3-) + ADP | intracellular | 2.7.4.6 | PSMK_10720 or PSMK_25520 | -
MNXR14583_i: Deoxyguanosine 5'-triphosphate:DNA deoxynucleotidyltransferase (DNA-directed) | diphosphate(3-) + DNA ⇌ dGTP(3-) + DNA | intracellular | 2.7.7.7 | PSMK_03840 or PSMK_05840 or PSMK_07250 or PSMK_07410 or PSMK_24270 or PSMK_26480 | -
MNXR56050_i: XMP:pyrophosphate phosphoribosyltransferase | 9H-xanthine + 5-phosphoribosyl diphosphate ⇌ diphosphate(3-) + 5'-xanthylate(2-) | intracellular | 2.4.2.22, 2.4.2.8 | PSMK_18810 | -
MNXR55611_i: GMP:diphosphate 5-phospho-alpha-D-ribosyltransferase | guanine + 5-phosphoribosyl diphosphate ⇌ diphosphate(3-) + GMP(3-) | intracellular | 2.4.2.22, 2.4.2.7, 2.4.2.8 | PSMK_18810 | -
MNXR3882_i: Guanosine 5'-monophosphate phosphohydrolase | guanosine + phosphate ⇌ GMP(3-) + H2O | intracellular | 3.1.3.1, 3.1.3.2, 3.1.3.25, 3.1.3.31, 3.1.3.5, 3.1.3.6, 3.6.1.11 | PSMK_23090 | -
MNXR3897_i: GTP diphosphohydrolase (diphosphate-forming) | H2O + GTP ⇌ H(+) + diphosphate(3-) + GMP(3-) | intracellular | 3.5.4.25, 3.6.1.19, 3.6.1.55, 3.6.1.8, 3.6.1.9 | PSMK_24000 | -
MNXR4764_i: ATP:sulfate adenylyltransferase | H(+) + ATP + sulfate ⇌ diphosphate(3-) + adenosine 5'-phosphosulfate | intracellular | 2.7.7.4 | PSMK_24350 or PSMK_24360 | -
MNXR513_i: ATP:adenylylsulfate 3'-phosphotransferase | H(+) + 3'-phosphoadenosine-5'-phosphosulfate + ADP ⇌ adenosine 5'-phosphosulfate + ATP | intracellular | 2.7.1.25 | PSMK_24350 or PSMK_23810 | -
MNXR3896_i: XTP pyrophosphohydrolase | H(+) + diphosphate(3-) + 5'-xanthylate(2-) ⇌ XTP(3-) + H2O | intracellular | 3.6.1.-, 3.6.1.19 | PSMK_24000 | -
MNXR55792_i: 2'-Deoxyinosine-5'-triphosphate pyrophosphohydrolase | dITP + H2O ⇌ H(+) + diphosphate(3-) + dIMP | intracellular | 3.6.1.-, 3.6.1.19 | PSMK_24000 | -
MNXR2843_i: GTP diphosphate-lyase (cyclizing; 3',5'-cyclic-GMP-forming) | diphosphate(3-) + 3',5'-cyclic GMP(1-) ⇌ GTP | intracellular | 4.6.1.1, 4.6.1.2 | PSMK_05260 | -
MNXR3872_i: Xanthosine 5'-phosphate phosphohydrolase | H2O + 5'-xanthylate(2-) ⇌ xanthosine + phosphate | intracellular | 3.1.3.5 | PSMK_23090 | -
MNXR3054_i: hypoxanthine:NAD+ oxidoreductase | H2O + hypoxanthine + NAD(+) ⇌ H(+) + NADH(2-) + 9H-xanthine | intracellular | 1.1.1.204, 1.17.1.4 | PSMK_30650 or PSMK_30660 | -
MNXR5348_i: xanthine:NAD+ oxidoreductase | H(+) + NADH(2-) + 7,9-dihydro-1H-purine-2,6,8(3H)-trione ⇌ 9H-xanthine + H2O + NAD(+) | intracellular | 1.1.1.204, 1.17.1.4 | PSMK_30650 or PSMK_30660 | -
MNXR8992_i: urate,NADH:oxygen oxidoreductase (5-hydroxyisourate forming) | H(+) + NADH(2-) + dioxygen + 7,9-dihydro-1H-purine-2,6,8(3H)-trione ⇌ 5-hydroxyisouric acid + H2O + NAD(+) | intracellular | 1.14.13.113 | PSMK_30590 | -
MNXR7357_i: Urate:oxygen oxidoreductase | H2O + dioxygen + 7,9-dihydro-1H-purine-2,6,8(3H)-trione ⇌ 5-hydroxyisouric acid + hydrogen peroxide | intracellular | 1.7.3.3 | PSMK_30590 | -
MNXR8375_i: 5-hydroxyisourate amidohydrolase | H(+) + 5-hydroxy-2-oxo-4-ureido-2,5-dihydro-1H-imidazole-5-carboxylate ⇌ 5-hydroxyisouric acid + H2O | intracellular | 3.5.2.17 | PSMK_30550 | -
MNXR5351_i: Hypoxanthine:oxygen oxidoreductase | H2O + hypoxanthine + dioxygen ⇌ 9H-xanthine + hydrogen peroxide | intracellular | 1.17.1.4, 1.17.3.2, 1.2.3.11 | PSMK_30650 or PSMK_30660 | -
MNXR5352_i: Xanthine:oxygen oxidoreductase | hydrogen peroxide + 7,9-dihydro-1H-purine-2,6,8(3H)-trione ⇌ 9H-xanthine + H2O + dioxygen | intracellular | 1.17.3.2 | PSMK_30650 or PSMK_30660 | -
MNXR55861_i: ATP:D-ribose-5-phosphate diphosphotransferase | H(+) + AMP + 5-phosphoribosyl diphosphate ⇌ ATP + D-ribose 5-phosphate | intracellular | 2.7.6.1 | PSMK_26340 | -
MNXR54983_i: ADP-ribose ribophosphohydrolase | H2O + ADP-D-ribose ⇌ 2 H(+) + AMP + D-ribose 5-phosphate | intracellular | 3.6.1.-, 3.6.1.13, 3.6.1.21, 3.6.1.53 | PSMK_27850 | -
MNXR515_i: 1-(5'-Phosphoribosyl)-5-amino-4-(N-succinocarboxamide)-imidazole AMP-lyase | (2S)-2-[5-amino-1-(5-O-phosphonato-beta-D-ribosyl)imidazole-4-carboxamido]succinate ⇌ 5-amino-1-(5-phospho-D-ribosyl)imidazole-4-carboxamide(2-) + fumarate(2-) | intracellular | 4.3.2.2 | PSMK_15990 | -
MNXR4425_i: 1-(5-Phosphoribosyl)-5-amino-4-carboxyimidazole:L-aspartate ligase (ADP-forming) | H(+) + (2S)-2-[5-amino-1-(5-O-phosphonato-beta-D-ribosyl)imidazole-4-carboxamido]succinate + ADP + phosphate ⇌ ATP + L-aspartate(1-) + 5-amino-1-(5-phosphonato-D-ribosyl)imidazole-4-carboxylate | intracellular | 6.3.2.6 | PSMK_21850 | -
MNXR591_i: 5-carboxyamino-1-(5-phospho-D-ribosyl)imidazole carboxymutase | 5-amino-1-(5-phosphonato-D-ribosyl)imidazole-4-carboxylate ⇌ 5-carboxylatoamino-1-(5-O-phosphonato-D-ribosyl)imidazole(3-) | intracellular | 5.4.99.18 | PSMK_12660 | -
MNXR883_i: ATP:ADP phosphatransferase | ATP + ADP ⇌ ATP + ADP | intracellular | 2.4.2.12, 2.7.4.6, 3.6.4.10 | PSMK_10720 or PSMK_25520 | -
MNXR479_i: ATP:AMP phosphotransferase | AMP + ATP ⇌ 2 ADP | intracellular | 2.7.4.3 | PSMK_11260 or PSMK_11820 | -
MNXR55766_i: ATP:IDP phosphotransferase | H(+) + ATP + IDP ⇌ ITP(3-) + ADP | intracellular | 2.7.4.6 | PSMK_10720 | -
MNXR55758_i: ATP:dIDP phosphotransferase | dIDP + ATP ⇌ dITP + ADP | intracellular | 2.7.4.6 | PSMK_10720 | -
MNXR486_i: ATP:adenosine 5'-phosphotransferase | H(+) + AMP + ADP ⇌ adenosine + ATP | intracellular | 2.7.1.20, 2.7.1.74 | PSMK_23090 | -
MNXR3880_i: Adenosine 5'-monophosphate phosphohydrolase | adenosine + phosphate ⇌ AMP + H2O | intracellular | 3.1.3.1, 3.1.3.2, 3.1.3.31, 3.1.3.5, 3.1.3.6, 3.6.1.11, 3.6.1.5, 3.6.1.9 | PSMK_23090 | -